One subsystem of EMBL GEMs Kingella denitrificans ATCC 33394, a genome-scale metabolic model of Kingella denitrificans ATCC 33394: 4 reactions and 1 gene.
The model file names no subsystems; reactions are grouped by the subsystem or pathway that their identifiers have in BiGG, VMH, KEGG or MetaCyc, so a group may be only a fragment of its pathway.

1. Ornithine transacetylase, EC 2.3.1.35
   N2-Acetyl-L-ornithine + L-Glutamate <=> N-Acetyl-L-glutamate + L Ornithine  (cytosol)

2. Ornithine carbamoyltransferase, EC 2.1.3.3
   Carbamoyl phosphate + L Ornithine <=> L-Citrulline + H+ + Phosphate  (cytosol)

3. O succinylhomoserine lyase  methanethiol, EC 4.2.99.9
   O-Succinyl-L-homoserine + Methanethiol => H+ + L-Methionine + Succinate  (cytosol)

4. Tryptophanase  L cysteine, EC 4.4.1.1, 4.4.1.28, 4.4.1.8
   L-Cysteine + H2O => H+ + Hydrogen sulfide + Ammonium + Pyruvate  (cytosol)
   Genes: I6I17_RS10460

Subsystem: Amino acids and related molecules